Path2Models BMID000000142576: Citrate cycle (TCA cycle)
Organism: Mycoplasma gallisepticum CA06_2006.052-5-2P
9 reactions and 4 genes.
The model assigns no subsystems; reactions are grouped by the KEGG pathway of their KEGG reaction, so a group may be only a fragment of its pathway. Arrows are two-way because the pipeline did not curate directions.

- H(+) + H(+) + pyruvate + Thiamine diphosphate <-> CO(2) + 2-Hydroxyethyl-ThPP in the intracellular. pyruvate:thiamin diphosphate acetaldehydetransferase (decarboxylating) (EC 1.2.4.1, 2.2.1.6, 4.1.1.1), encoded by HFMG06CAA_3737 or HFMG06CAA_3743 or HFMG06CAA_3727 or HFMG06CAA_3731.
- H(+) + [Dihydrolipoyllysine-residue acetyltransferase] S-acetyldihydrolipoyllysine + Thiamine diphosphate <-> 2-Hydroxyethyl-ThPP + Enzyme N6-(lipoyl)lysine in the intracellular. R03270 (EC 1.2.4.1), encoded by HFMG06CAA_3737 or HFMG06CAA_3743 or HFMG06CAA_3727 or HFMG06CAA_3731.
- H(+) + NADH(2-) + Enzyme N6-(lipoyl)lysine <-> dihydrolipoylprotein + NAD(+) in the intracellular. enzyme N6-(dihydrolipoyl)lysine:NAD+ oxidoreductase (EC 1.8.1.4), encoded by HFMG06CAA_3727 or HFMG06CAA_3731 or HFMG06CAA_3737 or HFMG06CAA_3743.
- dihydrolipoylprotein + acetyl-CoA(4-) <-> CoA + [Dihydrolipoyllysine-residue acetyltransferase] S-acetyldihydrolipoyllysine in the intracellular. acetyl-CoA:enzyme N6-(dihydrolipoyl)lysine S-acetyltransferase (EC 2.3.1.12), encoded by HFMG06CAA_3731 or HFMG06CAA_3727 or HFMG06CAA_3737 or HFMG06CAA_3743.
- dihydrolipoylprotein + succinyl-CoA(5-) <-> CoA + [Dihydrolipoyllysine-residue succinyltransferase] S-succinyldihydrolipoyllysine in the intracellular. succinyl-CoA:enzyme N6-(dihydrolipoyl)lysine S-succinyltransferase (EC 2.3.1.61), encoded by HFMG06CAA_3727.
- [Dihydrolipoyllysine-residue succinyltransferase] S-succinyldihydrolipoyllysine + Thiamine diphosphate <-> 3-Carboxy-1-hydroxypropyl-ThPP + Enzyme N6-(lipoyl)lysine in the intracellular. R03316 (EC 1.2.4.2), encoded by HFMG06CAA_3727.
- 2 H(+) + 2-oxoglutarate + Thiamine diphosphate <-> CO(2) + 3-Carboxy-1-hydroxypropyl-ThPP in the intracellular. R00621 (EC 1.2.4.2), encoded by HFMG06CAA_3727.
- H(+) + CO(2) + reduced ferredoxin + acetyl-CoA(4-) <-> CoA + oxidized ferredoxin + pyruvate in the intracellular. pyruvate:ferredoxin 2-oxidoreductase (CoA-acetylating) (EC 1.2.7.-, 1.2.7.1), encoded by HFMG06CAA_3727 or HFMG06CAA_3731 or HFMG06CAA_3737 or HFMG06CAA_3743.
- 2 H(+) + CO(2) + 2 reduced ferredoxin + succinyl-CoA(5-) <-> CoA + 2 oxidized ferredoxin + 2-oxoglutarate in the intracellular. 2-oxoglutarate:ferredoxin oxidoreductase (decarboxylating) (EC 1.2.7.3), encoded by HFMG06CAA_3727.